Cardiolipin Biosynthesis CL(10:0/12:0/16:1(9Z)/26:0) (PW003840)

Organism: Saccharomyces cerevisiae S288C
Source: YMDB

Reactions of these enzymes among the pathway's metabolites:
1. PA(10:0/12:0) + Hydrogen Ion + Cytidine triphosphate => Pyrophosphate + CDP-DG(10:0/12:0); enzyme: Phosphatidate cytidylyltransferase (CDS1), Phosphatidate cytidylyltransferase, mitochondrial (TAM41)
2. CDP-DG(10:0/12:0) + Glycerol 3-phosphate => PGP(16:0/16:0) + Hydrogen Ion + Cytidine monophosphate; enzyme: CDP-diacylglycerol--glycerol-3-phosphate 3-phosphatidyltransferase (PGS1)
3. PGP(16:0/16:0) + water => phosphate + PG(16:0/16:0); enzyme: Phosphatidylglycerophosphatase GEP4, mitochondrial (GEP4)
4. PG(16:0/16:0) + CDP-DG(16:1(9Z)/26:0) => Cytidine monophosphate + Hydrogen Ion + CL(10:0/12:0/16:1(9Z)/26:0); enzyme: Cardiolipin synthase (CRD1)
5. CL(10:0/12:0/16:1(9Z)/26:0) => 1-MLCL(0:0/10:0/12:0/16:1(9Z)); enzyme: Cld1p (N1P9W4)
6. 2-MLCL(10:0/12:0/16:1(9Z)/0:0) => CL(10:0/12:0/16:1(9Z)/26:0); enzyme: Taz1p (N1NWI7)

Proteins:
Probable 1-acyl-sn-glycerol-3-phosphate acyltransferase (SLC1, YDL052C, P33333); Glycerol-3-phosphate O-acyltransferase 1 (GPT1, YBL011W, P32784); Glycerol-3-phosphate O-acyltransferase 2 (GPT2, YKR067W, P36148); Lysophospholipid acyltransferase (ALE1, YOR175C, Q08548); CDP-diacylglycerol--glycerol-3-phosphate 3-phosphatidyltransferase (PGS1, YCL004W, P25578); Phosphatidate cytidylyltransferase (CDS1, YBR029C, P38221); Cardiolipin synthase (CRD1, YDL142C, Q07560); Lipase 5 (TGL5, YOR081C, Q12043); Lipase 4 (TGL4, YKR089C, P36165); Phosphatidylglycerophosphatase GEP4, mitochondrial (GEP4, YHR100C, P38812); Taz1p (N1NWI7); Cld1p (N1P9W4); Mitochondrial distribution and morphology protein 35 (MDM35, YKL053C-A, O60200); Mitochondrial distribution and morphology protein 10 (MDM10, YAL010C, P18409); Maintenance of mitochondrial morphology protein 1 (MMM1, YLL006W, P41800); Mitochondrial distribution and morphology protein 34 (MDM34, YGL219C, P53083); Phosphatidate cytidylyltransferase, mitochondrial (TAM41, YGR046W, P53230); Protein UPS1, mitochondrial (UPS1, YLR193C, Q05776); Lysophosphatidic acid:oleoyl-CoA acyltransferase 1 (LOA1, YPR139C, Q06508); Mitochondrial distribution and morphology protein 12 (MDM12, YOL009C, Q92328)

Metabolites:
Coenzyme A; Glycerol 3-phosphate; Pyrophosphate; LPA(16:0/0:0); Cytidine triphosphate; Palmityl-CoA; Dihydroxyacetone phosphate; Cytidine monophosphate; NADPH; NADP; hexadec-2-enoyl-CoA; palmitoyl-CoA; hydron; water; phosphate; PA(16:0/16:1(9Z)); CL(10:0/12:0/16:1(9Z)/26:0); 1-MLCL(0:0/10:0/12:0/16:1(9Z)); 2-MLCL(10:0/12:0/16:1(9Z)/0:0); CDP-DG(10:0/12:0); CDP-DG(16:1(9Z)/26:0); PA(10:0/12:0); PGP(16:0/16:0); PG(16:0/16:0); Glycerone phosphate